Phosphatidylethanolamine Biosynthesis PE(15:0/16:0) (SMP0071342, PW072358)

Organism: Mus musculus
Category: Metabolite Pathway / Metabolic
Propagated by homology from PW015989

Description:
Phosphatidylethanolamines (PE) are a class of phospholipids that incorporate a phosphoric acid headgroup into a diacylglycerol backbone. They are the second most abundant phospholipid in eukaryotic cell membranes, and contrary to phosphatidylcholine, it is concentrated with phosphatidylserine in the cell membrane's inner leaflet. In the visualization, all enzymes that are dark green in colour are membrane-localized. The first pathway synthesizes phosphatidylethanolamine from ethanolamine via the Kennedy pathway. First, the cytosol-localized enzyme choline/ethanolamine kinase catalyzes the conversion of choline into phosphocholine. Second, choline-phosphate cytidylyltransferase, localized to the endoplasmic reticulum membrane, catalyzes the conversion of phosphocholine to CDP-choline. Last, choline/ethanolaminephosphotransferase catalyzes phosphatidylcholine biosynthesis from CDP-choline. It requires either magnesium or manganese ions as cofactors. Phosphatidylethanolamine is also synthesized from phosphatidylserine at the mitochondrial inner membrane by phosphatidylserine decarboxylase. Phosphatidylserine, itself, is synthesized using a base-exchange reaction with phosphatidylcholine. This reaction is catalyzed by phosphatidylserine synthase which is located in the endoplasmic reticulum membrane.

Proteins:
Phosphatidylserine synthase 1 (Ptdss1, Q99LH2); Ethanolamine-phosphate cytidylyltransferase (Pcyt2, Q922E4); Choline kinase alpha (Chka, O54804); Choline/ethanolaminephosphotransferase 1 (Cept1, Q8BGS7); Phosphatidylserine decarboxylase proenzyme, mitochondrial (Pisd, Q8BSF4)

Metabolites:
Adenosine diphosphate; Adenosine triphosphate; CDP-Ethanolamine; Carbon dioxide; Choline; Cytidine monophosphate; Cytidine triphosphate; DG(15:0/16:0/0:0); Ethanolamine; Hydrogen Ion; L-Serine; O-Phosphoethanolamine; PC(15:0/16:0); PE(15:0/16:0); PS(15:0/16:0); Pyrophosphate

Reactions:
1. L-Serine + PC(15:0/16:0) => Choline + PS(15:0/16:0); catalyst: Phosphatidylserine synthase 1 (Ptdss1); EC 2.7.8.-
2. Transport: PS(15:0/16:0) [Endoplasmic Reticulum Membrane] => PS(15:0/16:0) [Mitochondrial Inner Membrane]
3. PS(15:0/16:0) => Carbon dioxide + PE(15:0/16:0); catalyst: Phosphatidylserine decarboxylase proenzyme, mitochondrial (Pisd)
4. Transport: PE(15:0/16:0) [Endoplasmic Reticulum Membrane] => PE(15:0/16:0) [Mitochondrial Inner Membrane]
5. Ethanolamine + Adenosine triphosphate => Adenosine diphosphate + Hydrogen Ion + O-Phosphoethanolamine; catalyst: Choline kinase alpha (Chka); EC 2.7.1.82
6. Cytidine triphosphate + O-Phosphoethanolamine => CDP-Ethanolamine + Pyrophosphate; catalyst: Ethanolamine-phosphate cytidylyltransferase (Pcyt2); EC 2.7.7.14
7. CDP-Ethanolamine + DG(15:0/16:0/0:0) => Cytidine monophosphate + PE(15:0/16:0); catalyst: Choline/ethanolaminephosphotransferase 1 (Cept1)

Linked pathways:
Phosphatidylcholine Biosynthesis via PC(15:0/16:0)

References:
PMID 19468303, PMID 15489334, PMID 15161093, PMID 21183079, PMID 10432300, PMID 16141072, PMID 6862014